One subsystem of modelPOA (euba/BacArena), a genome-scale metabolic model of Pseudomonas aeruginosa PAO1: 8 reactions and 15 genes.

1. (S)-3-Hydroxybutanoyl-CoA hydro-lyase
   (S)-3-Hydroxybutanoyl-CoA ⇌ H2O + Crotonoyl-CoA
   Genes: faoA or liuC or PA0744 or PA1748 or PA1821

2. sn-Glycerol-3-phosphate:NADP+ 2-oxidoreductase
   NADP+ + sn-Glycerol 3-phosphate ⇌ Dihydroxyacetone phosphate + NADPH + H+
   Genes: gpsA

3. LL-2,6-Diaminoheptanedioate 2-epimerase
   LL-2,6-Diaminoheptanedioate ⇌ meso-2,6-Diaminoheptanedioate
   Genes: dapF

4. THD2
   2 H+[e] + NADP+ + NADH → NADPH + 2 H+ + NAD+
   Genes: pntB or pntAA or pntAB

5. Glutarate-semialdehyde:NAD+ oxidoreductase
   5-Oxopentanoate + NAD+ + H2O → 2 H+ + Glutarate + NADH
   Genes: gabD

6. N2-Succinyl-L-glutamate + H2O >=< L-Glutamate + Succinate
   H2O + N2-Succinyl-L-glutamate → L-Glutamate + Succinate
   Genes: aruE

7. (S)-Lactate:ferricytochrome-c 2-oxidoreductase
   2 Ferricytochrome c + (S)-Lactate → 2 H+ + 2 Ferrocytochrome c + Pyruvate
   Genes: lldA or lldD

8. Ferrocytochrome-c:hydrogen-peroxide oxidoreductase
   2 Ferrocytochrome c + H2O2 + 2 H+ → 2 Ferricytochrome c + 2 H2O
   Genes: ccpR

Genes: faoA, liuC, PA0744, PA1748, PA1821, gpsA, dapF, pntB, pntAA, pntAB, lldA, lldD, gabD, aruE, ccpR

Subsystem: Biosynthesis of terpenoids and steroids